Aromatic Compound degradation in an organism or community that the file does not name
Subsystem of SRR9274770.asm1 (Gibbons-Lab/2021_microbiome_course_data), a genome-scale metabolic model of an organism or community that the file does not name. It holds 6 reactions and 3 genes.
The model file names no subsystems; reactions are grouped by the subsystem or pathway that their identifiers have in BiGG, VMH, KEGG or MetaCyc, so a group may be only a fragment of its pathway.

1. Benzoate CoA ligase, EC 6.2.1.25
   ATP + Benzoate + CoA + 4 H+ => AMP + Benzoyl-CoA + Diphosphate  (cytosol)
   Genes: k79_92_28

2. Benzoylsuccinyl-CoA thiolase
   CoA + 4 H+ + O-Succinylbenzoyl-CoA <=> Benzoyl-CoA + Succinyl-CoA  (cytosol)

3. Succinyl:4-hydroxybenzoate CoA transferase
   4-Hydroxybenzoate + Succinyl-CoA <=> 4 hydroxybenoyl CoA + Succinate  (cytosol)

4. 2-[hydroxy(phenyl)methyl]-succinyl-CoA dehydrogenase
   (Hydroxymethylphenyl)succinyl-CoA + NAD+ <=> H+ + NADH + O-Succinylbenzoyl-CoA  (cytosol)
   Genes: k79_242_12 and k79_274_83

5. 4-hydroxybenzaldehyde dehydrogenase, EC 1.2.1.28, 1.2.1.64
   4-Hydroxybenzaldehyde + H2O + NAD+ <=> 4-Hydroxybenzoate + 2 H+ + NADH  (cytosol)

6. 4-hydroxybenzoate--coenzyme A ligase, EC 6.2.1.27
   4-Hydroxybenzoate + ATP + CoA => 4 hydroxybenoyl CoA + AMP + Diphosphate  (cytosol)
   Genes: k79_92_28

Genes: k79_92_28, k79_242_12, k79_274_83